mixed acid fermentation in an organism or community that the file does not name
Subsystem of Model Exported from COBRA Toolbox (duartetorreserick/Genome-scale_metabolic_reconstruction), a genome-scale metabolic model of an organism or community that the file does not name. It holds 7 reactions and 25 genes.
The model file names no subsystems; reactions are grouped by the subsystem or pathway that their identifiers have in BiGG, VMH, KEGG or MetaCyc, so a group may be only a fragment of its pathway.

1. (S)-Malate hydro-lyase, EC 4.2.1.2
   H2O + fumarate => (S)-malate  (cytosol)
   Genes: G_PHVUL.007G217600 or G_PHVUL.007G217700
   Rhea 12463; KEGG R01082

2. (S)-malate:NAD+ oxidoreductase, EC 1.1.1.37
   NAD+ + (S)-malate => H+ + NADH + oxaloacetate  (cytosol)
   Genes: G_PHVUL.010G055700 or G_PHVUL.003G189700 or G_PHVUL.011G159000 or G_PHVUL.007G273500 or G_PHVUL.002G216800 or G_PHVUL.010G094700 or G_PHVUL.010G041000 or G_PHVUL.008G068700
   Rhea 21435; KEGG R00342

3. Citrate oxaloacetate-lyase ((pro-3S)-CH2COO- -> acetyl-CoA), EC 2.3.3.1, 2.3.3.16
   H2O + acetyl-CoA + oxaloacetate => H+ + CoA + citrate  (cytosol)
   Genes: G_PHVUL.005G041600 or G_PHVUL.006G035500
   Rhea 16846; KEGG R00351

4. citrate hydro-lyase
   citrate <=> H2O + cis-aconitate  (cytosol)
   Genes: G_PHVUL.005G115100 or G_PHVUL.011G103700 or G_PHVUL.002G105000
   Rhea 10231; KEGG R01325

5. 2-methylaconitate hydratase
   H2O + cis-aconitate <=> D-threo-isocitrate  (cytosol)
   Genes: G_PHVUL.005G115100 or G_PHVUL.011G103700 or G_PHVUL.002G105000
   Rhea 22147; KEGG R01900

6. IDH (ambiguous), EC 1.1.1.42
   NADP+ + D-threo-isocitrate <=> NADPH + CO2 + 2-oxoglutarate  (cytosol)
   Genes: G_PHVUL.004G011200 or G_PHVUL.008G239900 or G_PHVUL.005G043900
   Rhea 19632; KEGG R00267

7. PEP carboxylase, EC 4.1.1.31
   hydrogencarbonate + phosphoenolpyruvate => phosphate + oxaloacetate  (cytosol)
   Genes: G_PHVUL.003G024800 or G_PHVUL.005G066400 or G_PHVUL.005G132900 or G_PHVUL.005G095300 or G_PHVUL.011G130400 or G_PHVUL.011G160200 or G_PHVUL.007G101300
   KEGG R00345

Genes: G_PHVUL.010G055700, G_PHVUL.003G189700, G_PHVUL.011G159000, G_PHVUL.007G273500, G_PHVUL.002G216800, G_PHVUL.010G094700, G_PHVUL.010G041000, G_PHVUL.008G068700, G_PHVUL.004G011200, G_PHVUL.008G239900, G_PHVUL.005G043900, G_PHVUL.007G217600, G_PHVUL.007G217700, G_PHVUL.005G115100, G_PHVUL.011G103700, G_PHVUL.002G105000, G_PHVUL.003G024800, G_PHVUL.005G066400, G_PHVUL.005G132900, G_PHVUL.005G095300, G_PHVUL.011G130400, G_PHVUL.011G160200, G_PHVUL.007G101300, G_PHVUL.005G041600, G_PHVUL.006G035500